modelSCE_hLF (edkerk/pcSecYeastSpecies): Reactions with no subsystem (part 93 of 120)
Organism: Saccharomyces cerevisiae S288C
21266 reactions and 874 genes.

18678. r_YKL106W_peptide_translation
   1810 H2O + 905 ATP + 905 GTP + 20 Ala-tRNA(Ala) + 18 Arg-tRNA(Arg) + 34 Asn-tRNA(Asn) + 23 Asp-tRNA(Asp) + 8 Cys-tRNA(Cys) + 24 Gln-tRNA(Gln) + 18 Glu-tRNA(Glu) + 27 Gly-tRNA(Gly) + 9 His-tRNA(His) + 24 Ile-tRNA(Ile) + 47 Leu-tRNA(Leu) + 34 Lys-tRNA(Lys) + 11 Met-tRNA(Met) + 24 Phe-tRNA(Phe) + 22 Pro-tRNA(Pro) + 32 Ser-tRNA(Ser) + 17 Thr-tRNA(Thr) + 9 Trp-tRNA(Trp) + 22 Tyr-tRNA(Tyr) + 29 Val-tRNA(Val) => 1810 H+ + 1810 phosphate + 905 ADP + 905 GDP + 20 tRNA(Ala) + 18 tRNA(Arg) + 34 tRNA(Asn) + 23 tRNA(Asp) + 8 tRNA(Cys) + 24 tRNA(Gln) + 18 tRNA(Glu) + 27 tRNA(Gly) + 9 tRNA(His) + 24 tRNA(Ile) + 47 tRNA(Leu) + 34 tRNA(Lys) + 11 tRNA(Met) + 24 tRNA(Phe) + 22 tRNA(Pro) + 32 tRNA(Ser) + 17 tRNA(Thr) + 9 tRNA(Trp) + 22 tRNA(Tyr) + 29 tRNA(Val) + YKL106W_peptide  (cytoplasm)

18679. r_YKL120W_peptide_translation
   1302 H2O + 651 ATP + 651 GTP + 26 Ala-tRNA(Ala) + 10 Arg-tRNA(Arg) + 15 Asn-tRNA(Asn) + 9 Asp-tRNA(Asp) + 3 Cys-tRNA(Cys) + 17 Gln-tRNA(Gln) + 12 Glu-tRNA(Glu) + 32 Gly-tRNA(Gly) + 5 His-tRNA(His) + 30 Ile-tRNA(Ile) + 28 Leu-tRNA(Leu) + 24 Lys-tRNA(Lys) + 10 Met-tRNA(Met) + 14 Phe-tRNA(Phe) + 11 Pro-tRNA(Pro) + 22 Ser-tRNA(Ser) + 18 Thr-tRNA(Thr) + 2 Trp-tRNA(Trp) + 11 Tyr-tRNA(Tyr) + 26 Val-tRNA(Val) => 1302 H+ + 1302 phosphate + 651 ADP + 651 GDP + 26 tRNA(Ala) + 10 tRNA(Arg) + 15 tRNA(Asn) + 9 tRNA(Asp) + 3 tRNA(Cys) + 17 tRNA(Gln) + 12 tRNA(Glu) + 32 tRNA(Gly) + 5 tRNA(His) + 30 tRNA(Ile) + 28 tRNA(Leu) + 24 tRNA(Lys) + 10 tRNA(Met) + 14 tRNA(Phe) + 11 tRNA(Pro) + 22 tRNA(Ser) + 18 tRNA(Thr) + 2 tRNA(Trp) + 11 tRNA(Tyr) + 26 tRNA(Val) + YKL120W_peptide  (cytoplasm)

18680. r_YKL127W_peptide_translation
   2286 H2O + 1143 ATP + 1143 GTP + 41 Ala-tRNA(Ala) + 23 Arg-tRNA(Arg) + 27 Asn-tRNA(Asn) + 34 Asp-tRNA(Asp) + 7 Cys-tRNA(Cys) + 13 Gln-tRNA(Gln) + 34 Glu-tRNA(Glu) + 54 Gly-tRNA(Gly) + 10 His-tRNA(His) + 42 Ile-tRNA(Ile) + 46 Leu-tRNA(Leu) + 44 Lys-tRNA(Lys) + 6 Met-tRNA(Met) + 32 Phe-tRNA(Phe) + 30 Pro-tRNA(Pro) + 34 Ser-tRNA(Ser) + 31 Thr-tRNA(Thr) + 7 Trp-tRNA(Trp) + 24 Tyr-tRNA(Tyr) + 32 Val-tRNA(Val) => 2286 H+ + 2286 phosphate + 1143 ADP + 1143 GDP + 41 tRNA(Ala) + 23 tRNA(Arg) + 27 tRNA(Asn) + 34 tRNA(Asp) + 7 tRNA(Cys) + 13 tRNA(Gln) + 34 tRNA(Glu) + 54 tRNA(Gly) + 10 tRNA(His) + 42 tRNA(Ile) + 46 tRNA(Leu) + 44 tRNA(Lys) + 6 tRNA(Met) + 32 tRNA(Phe) + 30 tRNA(Pro) + 34 tRNA(Ser) + 31 tRNA(Thr) + 7 tRNA(Trp) + 24 tRNA(Tyr) + 32 tRNA(Val) + YKL127W_peptide  (cytoplasm)

18681. r_YKL132C_peptide_translation
   1726 H2O + 863 ATP + 863 GTP + 21 Ala-tRNA(Ala) + 22 Arg-tRNA(Arg) + 24 Asn-tRNA(Asn) + 22 Asp-tRNA(Asp) + 14 Cys-tRNA(Cys) + 18 Gln-tRNA(Gln) + 24 Glu-tRNA(Glu) + 22 Gly-tRNA(Gly) + 9 His-tRNA(His) + 36 Ile-tRNA(Ile) + 54 Leu-tRNA(Leu) + 23 Lys-tRNA(Lys) + 4 Met-tRNA(Met) + 12 Phe-tRNA(Phe) + 17 Pro-tRNA(Pro) + 35 Ser-tRNA(Ser) + 29 Thr-tRNA(Thr) + 5 Trp-tRNA(Trp) + 12 Tyr-tRNA(Tyr) + 28 Val-tRNA(Val) => 1726 H+ + 1726 phosphate + 863 ADP + 863 GDP + 21 tRNA(Ala) + 22 tRNA(Arg) + 24 tRNA(Asn) + 22 tRNA(Asp) + 14 tRNA(Cys) + 18 tRNA(Gln) + 24 tRNA(Glu) + 22 tRNA(Gly) + 9 tRNA(His) + 36 tRNA(Ile) + 54 tRNA(Leu) + 23 tRNA(Lys) + 4 tRNA(Met) + 12 tRNA(Phe) + 17 tRNA(Pro) + 35 tRNA(Ser) + 29 tRNA(Thr) + 5 tRNA(Trp) + 12 tRNA(Tyr) + 28 tRNA(Val) + YKL132C_peptide  (cytoplasm)

18682. r_YKL140W_peptide_translation
   2198 H2O + 1099 ATP + 1099 GTP + 28 Ala-tRNA(Ala) + 24 Arg-tRNA(Arg) + 37 Asn-tRNA(Asn) + 37 Asp-tRNA(Asp) + 6 Cys-tRNA(Cys) + 16 Gln-tRNA(Gln) + 26 Glu-tRNA(Glu) + 15 Gly-tRNA(Gly) + 19 His-tRNA(His) + 48 Ile-tRNA(Ile) + 55 Leu-tRNA(Leu) + 33 Lys-tRNA(Lys) + 12 Met-tRNA(Met) + 34 Phe-tRNA(Phe) + 25 Pro-tRNA(Pro) + 49 Ser-tRNA(Ser) + 29 Thr-tRNA(Thr) + 9 Trp-tRNA(Trp) + 15 Tyr-tRNA(Tyr) + 32 Val-tRNA(Val) => 2198 H+ + 2198 phosphate + 1099 ADP + 1099 GDP + 28 tRNA(Ala) + 24 tRNA(Arg) + 37 tRNA(Asn) + 37 tRNA(Asp) + 6 tRNA(Cys) + 16 tRNA(Gln) + 26 tRNA(Glu) + 15 tRNA(Gly) + 19 tRNA(His) + 48 tRNA(Ile) + 55 tRNA(Leu) + 33 tRNA(Lys) + 12 tRNA(Met) + 34 tRNA(Phe) + 25 tRNA(Pro) + 49 tRNA(Ser) + 29 tRNA(Thr) + 9 tRNA(Trp) + 15 tRNA(Tyr) + 32 tRNA(Val) + YKL140W_peptide  (cytoplasm)

18683. r_YKL141W_peptide_translation
   798 H2O + 399 ATP + 399 GTP + 18 Ala-tRNA(Ala) + 9 Arg-tRNA(Arg) + 7 Asn-tRNA(Asn) + Asp-tRNA(Asp) + 5 Gln-tRNA(Gln) + 6 Glu-tRNA(Glu) + 14 Gly-tRNA(Gly) + 5 His-tRNA(His) + 12 Ile-tRNA(Ile) + 33 Leu-tRNA(Leu) + 13 Lys-tRNA(Lys) + 6 Met-tRNA(Met) + 10 Phe-tRNA(Phe) + 5 Pro-tRNA(Pro) + 19 Ser-tRNA(Ser) + 16 Thr-tRNA(Thr) + 4 Trp-tRNA(Trp) + 9 Tyr-tRNA(Tyr) + 7 Val-tRNA(Val) => 798 H+ + 798 phosphate + 399 ADP + 399 GDP + 18 tRNA(Ala) + 9 tRNA(Arg) + 7 tRNA(Asn) + tRNA(Asp) + 5 tRNA(Gln) + 6 tRNA(Glu) + 14 tRNA(Gly) + 5 tRNA(His) + 12 tRNA(Ile) + 33 tRNA(Leu) + 13 tRNA(Lys) + 6 tRNA(Met) + 10 tRNA(Phe) + 5 tRNA(Pro) + 19 tRNA(Ser) + 16 tRNA(Thr) + 4 tRNA(Trp) + 9 tRNA(Tyr) + 7 tRNA(Val) + YKL141W_peptide  (cytoplasm)

18684. r_YKL146W_peptide_translation
   2774 H2O + 1387 ATP + 1387 GTP + 54 Ala-tRNA(Ala) + 25 Arg-tRNA(Arg) + 41 Asn-tRNA(Asn) + 19 Asp-tRNA(Asp) + 9 Cys-tRNA(Cys) + 18 Gln-tRNA(Gln) + 30 Glu-tRNA(Glu) + 50 Gly-tRNA(Gly) + 18 His-tRNA(His) + 46 Ile-tRNA(Ile) + 76 Leu-tRNA(Leu) + 31 Lys-tRNA(Lys) + 12 Met-tRNA(Met) + 37 Phe-tRNA(Phe) + 36 Pro-tRNA(Pro) + 78 Ser-tRNA(Ser) + 39 Thr-tRNA(Thr) + 8 Trp-tRNA(Trp) + 23 Tyr-tRNA(Tyr) + 43 Val-tRNA(Val) => 2774 H+ + 2774 phosphate + 1387 ADP + 1387 GDP + 54 tRNA(Ala) + 25 tRNA(Arg) + 41 tRNA(Asn) + 19 tRNA(Asp) + 9 tRNA(Cys) + 18 tRNA(Gln) + 30 tRNA(Glu) + 50 tRNA(Gly) + 18 tRNA(His) + 46 tRNA(Ile) + 76 tRNA(Leu) + 31 tRNA(Lys) + 12 tRNA(Met) + 37 tRNA(Phe) + 36 tRNA(Pro) + 78 tRNA(Ser) + 39 tRNA(Thr) + 8 tRNA(Trp) + 23 tRNA(Tyr) + 43 tRNA(Val) + YKL146W_peptide  (cytoplasm)

18685. r_YKL148C_peptide_translation
   2566 H2O + 1283 ATP + 1283 GTP + 61 Ala-tRNA(Ala) + 39 Arg-tRNA(Arg) + 23 Asn-tRNA(Asn) + 36 Asp-tRNA(Asp) + 11 Cys-tRNA(Cys) + 19 Gln-tRNA(Gln) + 38 Glu-tRNA(Glu) + 58 Gly-tRNA(Gly) + 26 His-tRNA(His) + 31 Ile-tRNA(Ile) + 51 Leu-tRNA(Leu) + 34 Lys-tRNA(Lys) + 16 Met-tRNA(Met) + 19 Phe-tRNA(Phe) + 23 Pro-tRNA(Pro) + 40 Ser-tRNA(Ser) + 48 Thr-tRNA(Thr) + 7 Trp-tRNA(Trp) + 21 Tyr-tRNA(Tyr) + 40 Val-tRNA(Val) => 2566 H+ + 2566 phosphate + 1283 ADP + 1283 GDP + 61 tRNA(Ala) + 39 tRNA(Arg) + 23 tRNA(Asn) + 36 tRNA(Asp) + 11 tRNA(Cys) + 19 tRNA(Gln) + 38 tRNA(Glu) + 58 tRNA(Gly) + 26 tRNA(His) + 31 tRNA(Ile) + 51 tRNA(Leu) + 34 tRNA(Lys) + 16 tRNA(Met) + 19 tRNA(Phe) + 23 tRNA(Pro) + 40 tRNA(Ser) + 48 tRNA(Thr) + 7 tRNA(Trp) + 21 tRNA(Tyr) + 40 tRNA(Val) + YKL148C_peptide  (cytoplasm)

18686. r_YKL150W_peptide_translation
   1214 H2O + 607 ATP + 607 GTP + 15 Ala-tRNA(Ala) + 7 Arg-tRNA(Arg) + 16 Asn-tRNA(Asn) + 20 Asp-tRNA(Asp) + Cys-tRNA(Cys) + 12 Gln-tRNA(Gln) + 15 Glu-tRNA(Glu) + 20 Gly-tRNA(Gly) + 10 His-tRNA(His) + 15 Ile-tRNA(Ile) + 26 Leu-tRNA(Leu) + 31 Lys-tRNA(Lys) + 6 Met-tRNA(Met) + 23 Phe-tRNA(Phe) + 19 Pro-tRNA(Pro) + 22 Ser-tRNA(Ser) + 15 Thr-tRNA(Thr) + 3 Trp-tRNA(Trp) + 9 Tyr-tRNA(Tyr) + 18 Val-tRNA(Val) => 1214 H+ + 1214 phosphate + 607 ADP + 607 GDP + 15 tRNA(Ala) + 7 tRNA(Arg) + 16 tRNA(Asn) + 20 tRNA(Asp) + tRNA(Cys) + 12 tRNA(Gln) + 15 tRNA(Glu) + 20 tRNA(Gly) + 10 tRNA(His) + 15 tRNA(Ile) + 26 tRNA(Leu) + 31 tRNA(Lys) + 6 tRNA(Met) + 23 tRNA(Phe) + 19 tRNA(Pro) + 22 tRNA(Ser) + 15 tRNA(Thr) + 3 tRNA(Trp) + 9 tRNA(Tyr) + 18 tRNA(Val) + YKL150W_peptide  (cytoplasm)

18687. r_YKL152C_peptide_translation
   994 H2O + 497 ATP + 497 GTP + 24 Ala-tRNA(Ala) + 12 Arg-tRNA(Arg) + 11 Asn-tRNA(Asn) + 16 Asp-tRNA(Asp) + 8 Gln-tRNA(Gln) + 17 Glu-tRNA(Glu) + 15 Gly-tRNA(Gly) + 4 His-tRNA(His) + 11 Ile-tRNA(Ile) + 28 Leu-tRNA(Leu) + 24 Lys-tRNA(Lys) + 3 Met-tRNA(Met) + 6 Phe-tRNA(Phe) + 16 Pro-tRNA(Pro) + 15 Ser-tRNA(Ser) + 8 Thr-tRNA(Thr) + 5 Trp-tRNA(Trp) + 9 Tyr-tRNA(Tyr) + 16 Val-tRNA(Val) => 994 H+ + 994 phosphate + 497 ADP + 497 GDP + 24 tRNA(Ala) + 12 tRNA(Arg) + 11 tRNA(Asn) + 16 tRNA(Asp) + 8 tRNA(Gln) + 17 tRNA(Glu) + 15 tRNA(Gly) + 4 tRNA(His) + 11 tRNA(Ile) + 28 tRNA(Leu) + 24 tRNA(Lys) + 3 tRNA(Met) + 6 tRNA(Phe) + 16 tRNA(Pro) + 15 tRNA(Ser) + 8 tRNA(Thr) + 5 tRNA(Trp) + 9 tRNA(Tyr) + 16 tRNA(Val) + YKL152C_peptide  (cytoplasm)

18688. r_YKL165C_peptide_translation
   3682 H2O + 1841 ATP + 1841 GTP + 43 Ala-tRNA(Ala) + 30 Arg-tRNA(Arg) + 43 Asn-tRNA(Asn) + 43 Asp-tRNA(Asp) + 5 Cys-tRNA(Cys) + 26 Gln-tRNA(Gln) + 39 Glu-tRNA(Glu) + 46 Gly-tRNA(Gly) + 26 His-tRNA(His) + 88 Ile-tRNA(Ile) + 108 Leu-tRNA(Leu) + 42 Lys-tRNA(Lys) + 20 Met-tRNA(Met) + 77 Phe-tRNA(Phe) + 34 Pro-tRNA(Pro) + 78 Ser-tRNA(Ser) + 56 Thr-tRNA(Thr) + 17 Trp-tRNA(Trp) + 45 Tyr-tRNA(Tyr) + 54 Val-tRNA(Val) => 3682 H+ + 3682 phosphate + 1841 ADP + 1841 GDP + 43 tRNA(Ala) + 30 tRNA(Arg) + 43 tRNA(Asn) + 43 tRNA(Asp) + 5 tRNA(Cys) + 26 tRNA(Gln) + 39 tRNA(Glu) + 46 tRNA(Gly) + 26 tRNA(His) + 88 tRNA(Ile) + 108 tRNA(Leu) + 42 tRNA(Lys) + 20 tRNA(Met) + 77 tRNA(Phe) + 34 tRNA(Pro) + 78 tRNA(Ser) + 56 tRNA(Thr) + 17 tRNA(Trp) + 45 tRNA(Tyr) + 54 tRNA(Val) + YKL165C_peptide  (cytoplasm)

18689. r_YKL174C_peptide_translation
   2478 H2O + 1239 ATP + 1239 GTP + 33 Ala-tRNA(Ala) + 15 Arg-tRNA(Arg) + 32 Asn-tRNA(Asn) + 27 Asp-tRNA(Asp) + 8 Cys-tRNA(Cys) + 10 Gln-tRNA(Gln) + 32 Glu-tRNA(Glu) + 34 Gly-tRNA(Gly) + 13 His-tRNA(His) + 55 Ile-tRNA(Ile) + 78 Leu-tRNA(Leu) + 26 Lys-tRNA(Lys) + 18 Met-tRNA(Met) + 44 Phe-tRNA(Phe) + 24 Pro-tRNA(Pro) + 54 Ser-tRNA(Ser) + 34 Thr-tRNA(Thr) + 9 Trp-tRNA(Trp) + 21 Tyr-tRNA(Tyr) + 52 Val-tRNA(Val) => 2478 H+ + 2478 phosphate + 1239 ADP + 1239 GDP + 33 tRNA(Ala) + 15 tRNA(Arg) + 32 tRNA(Asn) + 27 tRNA(Asp) + 8 tRNA(Cys) + 10 tRNA(Gln) + 32 tRNA(Glu) + 34 tRNA(Gly) + 13 tRNA(His) + 55 tRNA(Ile) + 78 tRNA(Leu) + 26 tRNA(Lys) + 18 tRNA(Met) + 44 tRNA(Phe) + 24 tRNA(Pro) + 54 tRNA(Ser) + 34 tRNA(Thr) + 9 tRNA(Trp) + 21 tRNA(Tyr) + 52 tRNA(Val) + YKL174C_peptide  (cytoplasm)

18690. r_YKL181W_peptide_translation
   1714 H2O + 857 ATP + 857 GTP + 30 Ala-tRNA(Ala) + 26 Arg-tRNA(Arg) + 18 Asn-tRNA(Asn) + 35 Asp-tRNA(Asp) + 8 Cys-tRNA(Cys) + 15 Gln-tRNA(Gln) + 27 Glu-tRNA(Glu) + 32 Gly-tRNA(Gly) + 12 His-tRNA(His) + 37 Ile-tRNA(Ile) + 35 Leu-tRNA(Leu) + 23 Lys-tRNA(Lys) + 12 Met-tRNA(Met) + 10 Phe-tRNA(Phe) + 15 Pro-tRNA(Pro) + 33 Ser-tRNA(Ser) + 17 Thr-tRNA(Thr) + Trp-tRNA(Trp) + 10 Tyr-tRNA(Tyr) + 32 Val-tRNA(Val) => 1714 H+ + 1714 phosphate + 857 ADP + 857 GDP + 30 tRNA(Ala) + 26 tRNA(Arg) + 18 tRNA(Asn) + 35 tRNA(Asp) + 8 tRNA(Cys) + 15 tRNA(Gln) + 27 tRNA(Glu) + 32 tRNA(Gly) + 12 tRNA(His) + 37 tRNA(Ile) + 35 tRNA(Leu) + 23 tRNA(Lys) + 12 tRNA(Met) + 10 tRNA(Phe) + 15 tRNA(Pro) + 33 tRNA(Ser) + 17 tRNA(Thr) + tRNA(Trp) + 10 tRNA(Tyr) + 32 tRNA(Val) + YKL181W_peptide  (cytoplasm)

18691. r_YKL182W_peptide_translation
   8210 H2O + 4105 ATP + 4105 GTP + 128 Ala-tRNA(Ala) + 73 Arg-tRNA(Arg) + 98 Asn-tRNA(Asn) + 114 Asp-tRNA(Asp) + 15 Cys-tRNA(Cys) + 72 Gln-tRNA(Gln) + 136 Glu-tRNA(Glu) + 134 Gly-tRNA(Gly) + 39 His-tRNA(His) + 136 Ile-tRNA(Ile) + 179 Leu-tRNA(Leu) + 139 Lys-tRNA(Lys) + 43 Met-tRNA(Met) + 112 Phe-tRNA(Phe) + 109 Pro-tRNA(Pro) + 147 Ser-tRNA(Ser) + 131 Thr-tRNA(Thr) + 23 Trp-tRNA(Trp) + 62 Tyr-tRNA(Tyr) + 162 Val-tRNA(Val) => 8210 H+ + 8210 phosphate + 4105 ADP + 4105 GDP + 128 tRNA(Ala) + 73 tRNA(Arg) + 98 tRNA(Asn) + 114 tRNA(Asp) + 15 tRNA(Cys) + 72 tRNA(Gln) + 136 tRNA(Glu) + 134 tRNA(Gly) + 39 tRNA(His) + 136 tRNA(Ile) + 179 tRNA(Leu) + 139 tRNA(Lys) + 43 tRNA(Met) + 112 tRNA(Phe) + 109 tRNA(Pro) + 147 tRNA(Ser) + 131 tRNA(Thr) + 23 tRNA(Trp) + 62 tRNA(Tyr) + 162 tRNA(Val) + YKL182W_peptide  (cytoplasm)

18692. r_YKL184W_peptide_translation
   1870 H2O + 935 ATP + 935 GTP + 35 Ala-tRNA(Ala) + 16 Arg-tRNA(Arg) + 26 Asn-tRNA(Asn) + 30 Asp-tRNA(Asp) + 11 Cys-tRNA(Cys) + 12 Gln-tRNA(Gln) + 32 Glu-tRNA(Glu) + 25 Gly-tRNA(Gly) + 12 His-tRNA(His) + 24 Ile-tRNA(Ile) + 46 Leu-tRNA(Leu) + 31 Lys-tRNA(Lys) + 8 Met-tRNA(Met) + 26 Phe-tRNA(Phe) + 18 Pro-tRNA(Pro) + 33 Ser-tRNA(Ser) + 27 Thr-tRNA(Thr) + 3 Trp-tRNA(Trp) + 20 Tyr-tRNA(Tyr) + 32 Val-tRNA(Val) => 1870 H+ + 1870 phosphate + 935 ADP + 935 GDP + 35 tRNA(Ala) + 16 tRNA(Arg) + 26 tRNA(Asn) + 30 tRNA(Asp) + 11 tRNA(Cys) + 12 tRNA(Gln) + 32 tRNA(Glu) + 25 tRNA(Gly) + 12 tRNA(His) + 24 tRNA(Ile) + 46 tRNA(Leu) + 31 tRNA(Lys) + 8 tRNA(Met) + 26 tRNA(Phe) + 18 tRNA(Pro) + 33 tRNA(Ser) + 27 tRNA(Thr) + 3 tRNA(Trp) + 20 tRNA(Tyr) + 32 tRNA(Val) + YKL184W_peptide  (cytoplasm)

18693. r_YKL188C_peptide_translation
   3418 H2O + 1709 ATP + 1709 GTP + 45 Ala-tRNA(Ala) + 48 Arg-tRNA(Arg) + 57 Asn-tRNA(Asn) + 44 Asp-tRNA(Asp) + 11 Cys-tRNA(Cys) + 31 Gln-tRNA(Gln) + 56 Glu-tRNA(Glu) + 35 Gly-tRNA(Gly) + 16 His-tRNA(His) + 59 Ile-tRNA(Ile) + 114 Leu-tRNA(Leu) + 67 Lys-tRNA(Lys) + 15 Met-tRNA(Met) + 36 Phe-tRNA(Phe) + 27 Pro-tRNA(Pro) + 81 Ser-tRNA(Ser) + 47 Thr-tRNA(Thr) + 7 Trp-tRNA(Trp) + 24 Tyr-tRNA(Tyr) + 34 Val-tRNA(Val) => 3418 H+ + 3418 phosphate + 1709 ADP + 1709 GDP + 45 tRNA(Ala) + 48 tRNA(Arg) + 57 tRNA(Asn) + 44 tRNA(Asp) + 11 tRNA(Cys) + 31 tRNA(Gln) + 56 tRNA(Glu) + 35 tRNA(Gly) + 16 tRNA(His) + 59 tRNA(Ile) + 114 tRNA(Leu) + 67 tRNA(Lys) + 15 tRNA(Met) + 36 tRNA(Phe) + 27 tRNA(Pro) + 81 tRNA(Ser) + 47 tRNA(Thr) + 7 tRNA(Trp) + 24 tRNA(Tyr) + 34 tRNA(Val) + YKL188C_peptide  (cytoplasm)

18694. r_YKL192C_peptide_translation
   506 H2O + 253 ATP + 253 GTP + 10 Ala-tRNA(Ala) + 8 Arg-tRNA(Arg) + 7 Asn-tRNA(Asn) + 12 Asp-tRNA(Asp) + Cys-tRNA(Cys) + 5 Gln-tRNA(Gln) + 7 Glu-tRNA(Glu) + 3 Gly-tRNA(Gly) + His-tRNA(His) + 11 Ile-tRNA(Ile) + 8 Leu-tRNA(Leu) + 6 Lys-tRNA(Lys) + 4 Met-tRNA(Met) + 5 Phe-tRNA(Phe) + 4 Pro-tRNA(Pro) + 15 Ser-tRNA(Ser) + 5 Thr-tRNA(Thr) + 3 Tyr-tRNA(Tyr) + 11 Val-tRNA(Val) => 506 H+ + 506 phosphate + 253 ADP + 253 GDP + 10 tRNA(Ala) + 8 tRNA(Arg) + 7 tRNA(Asn) + 12 tRNA(Asp) + tRNA(Cys) + 5 tRNA(Gln) + 7 tRNA(Glu) + 3 tRNA(Gly) + tRNA(His) + 11 tRNA(Ile) + 8 tRNA(Leu) + 6 tRNA(Lys) + 4 tRNA(Met) + 5 tRNA(Phe) + 4 tRNA(Pro) + 15 tRNA(Ser) + 5 tRNA(Thr) + 3 tRNA(Tyr) + 11 tRNA(Val) + YKL192C_peptide  (cytoplasm)

18695. r_YKL194C_peptide_translation
   1854 H2O + 927 ATP + 927 GTP + 20 Ala-tRNA(Ala) + 23 Arg-tRNA(Arg) + 29 Asn-tRNA(Asn) + 28 Asp-tRNA(Asp) + 5 Cys-tRNA(Cys) + 19 Gln-tRNA(Gln) + 31 Glu-tRNA(Glu) + 22 Gly-tRNA(Gly) + 12 His-tRNA(His) + 29 Ile-tRNA(Ile) + 42 Leu-tRNA(Leu) + 41 Lys-tRNA(Lys) + 15 Met-tRNA(Met) + 31 Phe-tRNA(Phe) + 23 Pro-tRNA(Pro) + 28 Ser-tRNA(Ser) + 20 Thr-tRNA(Thr) + 10 Trp-tRNA(Trp) + 15 Tyr-tRNA(Tyr) + 20 Val-tRNA(Val) => 1854 H+ + 1854 phosphate + 927 ADP + 927 GDP + 20 tRNA(Ala) + 23 tRNA(Arg) + 29 tRNA(Asn) + 28 tRNA(Asp) + 5 tRNA(Cys) + 19 tRNA(Gln) + 31 tRNA(Glu) + 22 tRNA(Gly) + 12 tRNA(His) + 29 tRNA(Ile) + 42 tRNA(Leu) + 41 tRNA(Lys) + 15 tRNA(Met) + 31 tRNA(Phe) + 23 tRNA(Pro) + 28 tRNA(Ser) + 20 tRNA(Thr) + 10 tRNA(Trp) + 15 tRNA(Tyr) + 20 tRNA(Val) + YKL194C_peptide  (cytoplasm)

18696. r_YKL211C_peptide_translation
   1942 H2O + 971 ATP + 971 GTP + 32 Ala-tRNA(Ala) + 18 Arg-tRNA(Arg) + 23 Asn-tRNA(Asn) + 23 Asp-tRNA(Asp) + 9 Cys-tRNA(Cys) + 14 Gln-tRNA(Gln) + 33 Glu-tRNA(Glu) + 32 Gly-tRNA(Gly) + 15 His-tRNA(His) + 33 Ile-tRNA(Ile) + 47 Leu-tRNA(Leu) + 34 Lys-tRNA(Lys) + 9 Met-tRNA(Met) + 17 Phe-tRNA(Phe) + 24 Pro-tRNA(Pro) + 39 Ser-tRNA(Ser) + 23 Thr-tRNA(Thr) + 3 Trp-tRNA(Trp) + 16 Tyr-tRNA(Tyr) + 41 Val-tRNA(Val) => 1942 H+ + 1942 phosphate + 971 ADP + 971 GDP + 32 tRNA(Ala) + 18 tRNA(Arg) + 23 tRNA(Asn) + 23 tRNA(Asp) + 9 tRNA(Cys) + 14 tRNA(Gln) + 33 tRNA(Glu) + 32 tRNA(Gly) + 15 tRNA(His) + 33 tRNA(Ile) + 47 tRNA(Leu) + 34 tRNA(Lys) + 9 tRNA(Met) + 17 tRNA(Phe) + 24 tRNA(Pro) + 39 tRNA(Ser) + 23 tRNA(Thr) + 3 tRNA(Trp) + 16 tRNA(Tyr) + 41 tRNA(Val) + YKL211C_peptide  (cytoplasm)

18697. r_YKL212W_peptide_translation
   2498 H2O + 1249 ATP + 1249 GTP + 40 Ala-tRNA(Ala) + 30 Arg-tRNA(Arg) + 41 Asn-tRNA(Asn) + 37 Asp-tRNA(Asp) + 4 Cys-tRNA(Cys) + 27 Gln-tRNA(Gln) + 33 Glu-tRNA(Glu) + 37 Gly-tRNA(Gly) + 20 His-tRNA(His) + 32 Ile-tRNA(Ile) + 57 Leu-tRNA(Leu) + 40 Lys-tRNA(Lys) + 7 Met-tRNA(Met) + 40 Phe-tRNA(Phe) + 23 Pro-tRNA(Pro) + 36 Ser-tRNA(Ser) + 35 Thr-tRNA(Thr) + 9 Trp-tRNA(Trp) + 26 Tyr-tRNA(Tyr) + 50 Val-tRNA(Val) => 2498 H+ + 2498 phosphate + 1249 ADP + 1249 GDP + 40 tRNA(Ala) + 30 tRNA(Arg) + 41 tRNA(Asn) + 37 tRNA(Asp) + 4 tRNA(Cys) + 27 tRNA(Gln) + 33 tRNA(Glu) + 37 tRNA(Gly) + 20 tRNA(His) + 32 tRNA(Ile) + 57 tRNA(Leu) + 40 tRNA(Lys) + 7 tRNA(Met) + 40 tRNA(Phe) + 23 tRNA(Pro) + 36 tRNA(Ser) + 35 tRNA(Thr) + 9 tRNA(Trp) + 26 tRNA(Tyr) + 50 tRNA(Val) + YKL212W_peptide  (cytoplasm)

18698. r_YKL215C_peptide_translation
   5150 H2O + 2575 ATP + 2575 GTP + 79 Ala-tRNA(Ala) + 58 Arg-tRNA(Arg) + 58 Asn-tRNA(Asn) + 78 Asp-tRNA(Asp) + 14 Cys-tRNA(Cys) + 36 Gln-tRNA(Gln) + 74 Glu-tRNA(Glu) + 125 Gly-tRNA(Gly) + 28 His-tRNA(His) + 111 Ile-tRNA(Ile) + 108 Leu-tRNA(Leu) + 84 Lys-tRNA(Lys) + 19 Met-tRNA(Met) + 58 Phe-tRNA(Phe) + 53 Pro-tRNA(Pro) + 105 Ser-tRNA(Ser) + 79 Thr-tRNA(Thr) + 8 Trp-tRNA(Trp) + 35 Tyr-tRNA(Tyr) + 77 Val-tRNA(Val) => 5150 H+ + 5150 phosphate + 2575 ADP + 2575 GDP + 79 tRNA(Ala) + 58 tRNA(Arg) + 58 tRNA(Asn) + 78 tRNA(Asp) + 14 tRNA(Cys) + 36 tRNA(Gln) + 74 tRNA(Glu) + 125 tRNA(Gly) + 28 tRNA(His) + 111 tRNA(Ile) + 108 tRNA(Leu) + 84 tRNA(Lys) + 19 tRNA(Met) + 58 tRNA(Phe) + 53 tRNA(Pro) + 105 tRNA(Ser) + 79 tRNA(Thr) + 8 tRNA(Trp) + 35 tRNA(Tyr) + 77 tRNA(Val) + YKL215C_peptide  (cytoplasm)

18699. r_YKL216W_peptide_translation
   1262 H2O + 631 ATP + 631 GTP + 20 Ala-tRNA(Ala) + 9 Arg-tRNA(Arg) + 22 Asn-tRNA(Asn) + 13 Asp-tRNA(Asp) + 3 Cys-tRNA(Cys) + 7 Gln-tRNA(Gln) + 24 Glu-tRNA(Glu) + 26 Gly-tRNA(Gly) + 3 His-tRNA(His) + 23 Ile-tRNA(Ile) + 29 Leu-tRNA(Leu) + 25 Lys-tRNA(Lys) + 9 Met-tRNA(Met) + 20 Phe-tRNA(Phe) + 17 Pro-tRNA(Pro) + 19 Ser-tRNA(Ser) + 17 Thr-tRNA(Thr) + 12 Tyr-tRNA(Tyr) + 17 Val-tRNA(Val) => 1262 H+ + 1262 phosphate + 631 ADP + 631 GDP + 20 tRNA(Ala) + 9 tRNA(Arg) + 22 tRNA(Asn) + 13 tRNA(Asp) + 3 tRNA(Cys) + 7 tRNA(Gln) + 24 tRNA(Glu) + 26 tRNA(Gly) + 3 tRNA(His) + 23 tRNA(Ile) + 29 tRNA(Leu) + 25 tRNA(Lys) + 9 tRNA(Met) + 20 tRNA(Phe) + 17 tRNA(Pro) + 19 tRNA(Ser) + 17 tRNA(Thr) + 12 tRNA(Tyr) + 17 tRNA(Val) + YKL216W_peptide  (cytoplasm)

18700. r_YKL217W_peptide_translation
   2470 H2O + 1235 ATP + 1235 GTP + 56 Ala-tRNA(Ala) + 23 Arg-tRNA(Arg) + 17 Asn-tRNA(Asn) + 27 Asp-tRNA(Asp) + 11 Cys-tRNA(Cys) + 18 Gln-tRNA(Gln) + 37 Glu-tRNA(Glu) + 41 Gly-tRNA(Gly) + 9 His-tRNA(His) + 40 Ile-tRNA(Ile) + 63 Leu-tRNA(Leu) + 32 Lys-tRNA(Lys) + 17 Met-tRNA(Met) + 40 Phe-tRNA(Phe) + 27 Pro-tRNA(Pro) + 41 Ser-tRNA(Ser) + 32 Thr-tRNA(Thr) + 16 Trp-tRNA(Trp) + 29 Tyr-tRNA(Tyr) + 41 Val-tRNA(Val) => 2470 H+ + 2470 phosphate + 1235 ADP + 1235 GDP + 56 tRNA(Ala) + 23 tRNA(Arg) + 17 tRNA(Asn) + 27 tRNA(Asp) + 11 tRNA(Cys) + 18 tRNA(Gln) + 37 tRNA(Glu) + 41 tRNA(Gly) + 9 tRNA(His) + 40 tRNA(Ile) + 63 tRNA(Leu) + 32 tRNA(Lys) + 17 tRNA(Met) + 40 tRNA(Phe) + 27 tRNA(Pro) + 41 tRNA(Ser) + 32 tRNA(Thr) + 16 tRNA(Trp) + 29 tRNA(Tyr) + 41 tRNA(Val) + YKL217W_peptide  (cytoplasm)

18701. r_YKL218C_peptide_translation
   1310 H2O + 655 ATP + 655 GTP + 35 Ala-tRNA(Ala) + 15 Arg-tRNA(Arg) + 12 Asn-tRNA(Asn) + 16 Asp-tRNA(Asp) + 3 Cys-tRNA(Cys) + 12 Gln-tRNA(Gln) + 20 Glu-tRNA(Glu) + 34 Gly-tRNA(Gly) + 7 His-tRNA(His) + 22 Ile-tRNA(Ile) + 30 Leu-tRNA(Leu) + 20 Lys-tRNA(Lys) + 8 Met-tRNA(Met) + 12 Phe-tRNA(Phe) + 14 Pro-tRNA(Pro) + 19 Ser-tRNA(Ser) + 15 Thr-tRNA(Thr) + 9 Tyr-tRNA(Tyr) + 24 Val-tRNA(Val) => 1310 H+ + 1310 phosphate + 655 ADP + 655 GDP + 35 tRNA(Ala) + 15 tRNA(Arg) + 12 tRNA(Asn) + 16 tRNA(Asp) + 3 tRNA(Cys) + 12 tRNA(Gln) + 20 tRNA(Glu) + 34 tRNA(Gly) + 7 tRNA(His) + 22 tRNA(Ile) + 30 tRNA(Leu) + 20 tRNA(Lys) + 8 tRNA(Met) + 12 tRNA(Phe) + 14 tRNA(Pro) + 19 tRNA(Ser) + 15 tRNA(Thr) + 9 tRNA(Tyr) + 24 tRNA(Val) + YKL218C_peptide  (cytoplasm)

18702. r_YKL220C_peptide_translation
   2850 H2O + 1425 ATP + 1425 GTP + 56 Ala-tRNA(Ala) + 28 Arg-tRNA(Arg) + 29 Asn-tRNA(Asn) + 21 Asp-tRNA(Asp) + 15 Cys-tRNA(Cys) + 15 Gln-tRNA(Gln) + 31 Glu-tRNA(Glu) + 47 Gly-tRNA(Gly) + 18 His-tRNA(His) + 44 Ile-tRNA(Ile) + 71 Leu-tRNA(Leu) + 47 Lys-tRNA(Lys) + 17 Met-tRNA(Met) + 42 Phe-tRNA(Phe) + 28 Pro-tRNA(Pro) + 50 Ser-tRNA(Ser) + 42 Thr-tRNA(Thr) + 11 Trp-tRNA(Trp) + 43 Tyr-tRNA(Tyr) + 57 Val-tRNA(Val) => 2850 H+ + 2850 phosphate + 1425 ADP + 1425 GDP + 56 tRNA(Ala) + 28 tRNA(Arg) + 29 tRNA(Asn) + 21 tRNA(Asp) + 15 tRNA(Cys) + 15 tRNA(Gln) + 31 tRNA(Glu) + 47 tRNA(Gly) + 18 tRNA(His) + 44 tRNA(Ile) + 71 tRNA(Leu) + 47 tRNA(Lys) + 17 tRNA(Met) + 42 tRNA(Phe) + 28 tRNA(Pro) + 50 tRNA(Ser) + 42 tRNA(Thr) + 11 tRNA(Trp) + 43 tRNA(Tyr) + 57 tRNA(Val) + YKL220C_peptide  (cytoplasm)

18703. r_YKR009C_peptide_translation
   3606 H2O + 1803 ATP + 1803 GTP + 79 Ala-tRNA(Ala) + 28 Arg-tRNA(Arg) + 49 Asn-tRNA(Asn) + 39 Asp-tRNA(Asp) + 6 Cys-tRNA(Cys) + 28 Gln-tRNA(Gln) + 51 Glu-tRNA(Glu) + 72 Gly-tRNA(Gly) + 18 His-tRNA(His) + 56 Ile-tRNA(Ile) + 77 Leu-tRNA(Leu) + 77 Lys-tRNA(Lys) + 13 Met-tRNA(Met) + 45 Phe-tRNA(Phe) + 39 Pro-tRNA(Pro) + 58 Ser-tRNA(Ser) + 56 Thr-tRNA(Thr) + 10 Trp-tRNA(Trp) + 29 Tyr-tRNA(Tyr) + 71 Val-tRNA(Val) => 3606 H+ + 3606 phosphate + 1803 ADP + 1803 GDP + 79 tRNA(Ala) + 28 tRNA(Arg) + 49 tRNA(Asn) + 39 tRNA(Asp) + 6 tRNA(Cys) + 28 tRNA(Gln) + 51 tRNA(Glu) + 72 tRNA(Gly) + 18 tRNA(His) + 56 tRNA(Ile) + 77 tRNA(Leu) + 77 tRNA(Lys) + 13 tRNA(Met) + 45 tRNA(Phe) + 39 tRNA(Pro) + 58 tRNA(Ser) + 56 tRNA(Thr) + 10 tRNA(Trp) + 29 tRNA(Tyr) + 71 tRNA(Val) + YKR009C_peptide  (cytoplasm)

18704. r_YKR031C_peptide_translation
   6738 H2O + 3369 ATP + 3369 GTP + 72 Ala-tRNA(Ala) + 107 Arg-tRNA(Arg) + 126 Asn-tRNA(Asn) + 107 Asp-tRNA(Asp) + 16 Cys-tRNA(Cys) + 58 Gln-tRNA(Gln) + 130 Glu-tRNA(Glu) + 73 Gly-tRNA(Gly) + 60 His-tRNA(His) + 103 Ile-tRNA(Ile) + 168 Leu-tRNA(Leu) + 128 Lys-tRNA(Lys) + 32 Met-tRNA(Met) + 75 Phe-tRNA(Phe) + 64 Pro-tRNA(Pro) + 155 Ser-tRNA(Ser) + 70 Thr-tRNA(Thr) + 30 Trp-tRNA(Trp) + 46 Tyr-tRNA(Tyr) + 64 Val-tRNA(Val) => 6738 H+ + 6738 phosphate + 3369 ADP + 3369 GDP + 72 tRNA(Ala) + 107 tRNA(Arg) + 126 tRNA(Asn) + 107 tRNA(Asp) + 16 tRNA(Cys) + 58 tRNA(Gln) + 130 tRNA(Glu) + 73 tRNA(Gly) + 60 tRNA(His) + 103 tRNA(Ile) + 168 tRNA(Leu) + 128 tRNA(Lys) + 32 tRNA(Met) + 75 tRNA(Phe) + 64 tRNA(Pro) + 155 tRNA(Ser) + 70 tRNA(Thr) + 30 tRNA(Trp) + 46 tRNA(Tyr) + 64 tRNA(Val) + YKR031C_peptide  (cytoplasm)

18705. r_YKR039W_peptide_translation
   2414 H2O + 1207 ATP + 1207 GTP + 54 Ala-tRNA(Ala) + 19 Arg-tRNA(Arg) + 20 Asn-tRNA(Asn) + 20 Asp-tRNA(Asp) + 6 Cys-tRNA(Cys) + 10 Gln-tRNA(Gln) + 27 Glu-tRNA(Glu) + 60 Gly-tRNA(Gly) + 8 His-tRNA(His) + 54 Ile-tRNA(Ile) + 52 Leu-tRNA(Leu) + 33 Lys-tRNA(Lys) + 16 Met-tRNA(Met) + 41 Phe-tRNA(Phe) + 26 Pro-tRNA(Pro) + 46 Ser-tRNA(Ser) + 29 Thr-tRNA(Thr) + 15 Trp-tRNA(Trp) + 19 Tyr-tRNA(Tyr) + 48 Val-tRNA(Val) => 2414 H+ + 2414 phosphate + 1207 ADP + 1207 GDP + 54 tRNA(Ala) + 19 tRNA(Arg) + 20 tRNA(Asn) + 20 tRNA(Asp) + 6 tRNA(Cys) + 10 tRNA(Gln) + 27 tRNA(Glu) + 60 tRNA(Gly) + 8 tRNA(His) + 54 tRNA(Ile) + 52 tRNA(Leu) + 33 tRNA(Lys) + 16 tRNA(Met) + 41 tRNA(Phe) + 26 tRNA(Pro) + 46 tRNA(Ser) + 29 tRNA(Thr) + 15 tRNA(Trp) + 19 tRNA(Tyr) + 48 tRNA(Val) + YKR039W_peptide  (cytoplasm)

18706. r_YKR043C_peptide_translation
   1090 H2O + 545 ATP + 545 GTP + 13 Ala-tRNA(Ala) + 22 Arg-tRNA(Arg) + 10 Asn-tRNA(Asn) + 18 Asp-tRNA(Asp) + 4 Cys-tRNA(Cys) + 13 Gln-tRNA(Gln) + 22 Glu-tRNA(Glu) + 21 Gly-tRNA(Gly) + 9 His-tRNA(His) + 17 Ile-tRNA(Ile) + 26 Leu-tRNA(Leu) + 10 Lys-tRNA(Lys) + 5 Met-tRNA(Met) + 8 Phe-tRNA(Phe) + 14 Pro-tRNA(Pro) + 15 Ser-tRNA(Ser) + 14 Thr-tRNA(Thr) + 5 Trp-tRNA(Trp) + 10 Tyr-tRNA(Tyr) + 16 Val-tRNA(Val) => 1090 H+ + 1090 phosphate + 545 ADP + 545 GDP + 13 tRNA(Ala) + 22 tRNA(Arg) + 10 tRNA(Asn) + 18 tRNA(Asp) + 4 tRNA(Cys) + 13 tRNA(Gln) + 22 tRNA(Glu) + 21 tRNA(Gly) + 9 tRNA(His) + 17 tRNA(Ile) + 26 tRNA(Leu) + 10 tRNA(Lys) + 5 tRNA(Met) + 8 tRNA(Phe) + 14 tRNA(Pro) + 15 tRNA(Ser) + 14 tRNA(Thr) + 5 tRNA(Trp) + 10 tRNA(Tyr) + 16 tRNA(Val) + YKR043C_peptide  (cytoplasm)

18707. r_YKR052C_peptide_translation
   1222 H2O + 611 ATP + 611 GTP + 38 Ala-tRNA(Ala) + 9 Arg-tRNA(Arg) + 14 Asn-tRNA(Asn) + 8 Asp-tRNA(Asp) + 6 Cys-tRNA(Cys) + 12 Gln-tRNA(Gln) + 14 Glu-tRNA(Glu) + 19 Gly-tRNA(Gly) + 8 His-tRNA(His) + 23 Ile-tRNA(Ile) + 25 Leu-tRNA(Leu) + 15 Lys-tRNA(Lys) + 14 Met-tRNA(Met) + 15 Phe-tRNA(Phe) + 14 Pro-tRNA(Pro) + 22 Ser-tRNA(Ser) + 22 Thr-tRNA(Thr) + 5 Trp-tRNA(Trp) + 10 Tyr-tRNA(Tyr) + 12 Val-tRNA(Val) => 1222 H+ + 1222 phosphate + 611 ADP + 611 GDP + 38 tRNA(Ala) + 9 tRNA(Arg) + 14 tRNA(Asn) + 8 tRNA(Asp) + 6 tRNA(Cys) + 12 tRNA(Gln) + 14 tRNA(Glu) + 19 tRNA(Gly) + 8 tRNA(His) + 23 tRNA(Ile) + 25 tRNA(Leu) + 15 tRNA(Lys) + 14 tRNA(Met) + 15 tRNA(Phe) + 14 tRNA(Pro) + 22 tRNA(Ser) + 22 tRNA(Thr) + 5 tRNA(Trp) + 10 tRNA(Tyr) + 12 tRNA(Val) + YKR052C_peptide  (cytoplasm)

18708. r_YKR053C_peptide_translation
   1622 H2O + 811 ATP + 811 GTP + 17 Ala-tRNA(Ala) + 21 Arg-tRNA(Arg) + 8 Asn-tRNA(Asn) + 18 Asp-tRNA(Asp) + 11 Cys-tRNA(Cys) + 8 Gln-tRNA(Gln) + 17 Glu-tRNA(Glu) + 24 Gly-tRNA(Gly) + 14 His-tRNA(His) + 22 Ile-tRNA(Ile) + 49 Leu-tRNA(Leu) + 15 Lys-tRNA(Lys) + 10 Met-tRNA(Met) + 27 Phe-tRNA(Phe) + 18 Pro-tRNA(Pro) + 31 Ser-tRNA(Ser) + 26 Thr-tRNA(Thr) + 12 Trp-tRNA(Trp) + 20 Tyr-tRNA(Tyr) + 37 Val-tRNA(Val) => 1622 H+ + 1622 phosphate + 811 ADP + 811 GDP + 17 tRNA(Ala) + 21 tRNA(Arg) + 8 tRNA(Asn) + 18 tRNA(Asp) + 11 tRNA(Cys) + 8 tRNA(Gln) + 17 tRNA(Glu) + 24 tRNA(Gly) + 14 tRNA(His) + 22 tRNA(Ile) + 49 tRNA(Leu) + 15 tRNA(Lys) + 10 tRNA(Met) + 27 tRNA(Phe) + 18 tRNA(Pro) + 31 tRNA(Ser) + 26 tRNA(Thr) + 12 tRNA(Trp) + 20 tRNA(Tyr) + 37 tRNA(Val) + YKR053C_peptide  (cytoplasm)

18709. r_YKR058W_peptide_translation
   2470 H2O + 1235 ATP + 1235 GTP + 29 Ala-tRNA(Ala) + 8 Arg-tRNA(Arg) + 57 Asn-tRNA(Asn) + 51 Asp-tRNA(Asp) + 5 Cys-tRNA(Cys) + 32 Gln-tRNA(Gln) + 63 Glu-tRNA(Glu) + 16 Gly-tRNA(Gly) + 10 His-tRNA(His) + 33 Ile-tRNA(Ile) + 46 Leu-tRNA(Leu) + 37 Lys-tRNA(Lys) + 9 Met-tRNA(Met) + 26 Phe-tRNA(Phe) + 35 Pro-tRNA(Pro) + 63 Ser-tRNA(Ser) + 40 Thr-tRNA(Thr) + 8 Trp-tRNA(Trp) + 18 Tyr-tRNA(Tyr) + 31 Val-tRNA(Val) => 2470 H+ + 2470 phosphate + 1235 ADP + 1235 GDP + 29 tRNA(Ala) + 8 tRNA(Arg) + 57 tRNA(Asn) + 51 tRNA(Asp) + 5 tRNA(Cys) + 32 tRNA(Gln) + 63 tRNA(Glu) + 16 tRNA(Gly) + 10 tRNA(His) + 33 tRNA(Ile) + 46 tRNA(Leu) + 37 tRNA(Lys) + 9 tRNA(Met) + 26 tRNA(Phe) + 35 tRNA(Pro) + 63 tRNA(Ser) + 40 tRNA(Thr) + 8 tRNA(Trp) + 18 tRNA(Tyr) + 31 tRNA(Val) + YKR058W_peptide  (cytoplasm)

18710. r_YKR061W_peptide_translation
   1706 H2O + 853 ATP + 853 GTP + 17 Ala-tRNA(Ala) + 27 Arg-tRNA(Arg) + 26 Asn-tRNA(Asn) + 28 Asp-tRNA(Asp) + 10 Cys-tRNA(Cys) + 15 Gln-tRNA(Gln) + 30 Glu-tRNA(Glu) + 19 Gly-tRNA(Gly) + 7 His-tRNA(His) + 20 Ile-tRNA(Ile) + 41 Leu-tRNA(Leu) + 23 Lys-tRNA(Lys) + 12 Met-tRNA(Met) + 36 Phe-tRNA(Phe) + 14 Pro-tRNA(Pro) + 32 Ser-tRNA(Ser) + 17 Thr-tRNA(Thr) + 10 Trp-tRNA(Trp) + 26 Tyr-tRNA(Tyr) + 16 Val-tRNA(Val) => 1706 H+ + 1706 phosphate + 853 ADP + 853 GDP + 17 tRNA(Ala) + 27 tRNA(Arg) + 26 tRNA(Asn) + 28 tRNA(Asp) + 10 tRNA(Cys) + 15 tRNA(Gln) + 30 tRNA(Glu) + 19 tRNA(Gly) + 7 tRNA(His) + 20 tRNA(Ile) + 41 tRNA(Leu) + 23 tRNA(Lys) + 12 tRNA(Met) + 36 tRNA(Phe) + 14 tRNA(Pro) + 32 tRNA(Ser) + 17 tRNA(Thr) + 10 tRNA(Trp) + 26 tRNA(Tyr) + 16 tRNA(Val) + YKR061W_peptide  (cytoplasm)

18711. r_YKR066C_peptide_translation
   1450 H2O + 725 ATP + 725 GTP + 33 Ala-tRNA(Ala) + 14 Arg-tRNA(Arg) + 23 Asn-tRNA(Asn) + 25 Asp-tRNA(Asp) + Cys-tRNA(Cys) + 11 Gln-tRNA(Gln) + 20 Glu-tRNA(Glu) + 30 Gly-tRNA(Gly) + 8 His-tRNA(His) + 9 Ile-tRNA(Ile) + 31 Leu-tRNA(Leu) + 26 Lys-tRNA(Lys) + 7 Met-tRNA(Met) + 20 Phe-tRNA(Phe) + 18 Pro-tRNA(Pro) + 26 Ser-tRNA(Ser) + 20 Thr-tRNA(Thr) + 9 Trp-tRNA(Trp) + 16 Tyr-tRNA(Tyr) + 15 Val-tRNA(Val) => 1450 H+ + 1450 phosphate + 725 ADP + 725 GDP + 33 tRNA(Ala) + 14 tRNA(Arg) + 23 tRNA(Asn) + 25 tRNA(Asp) + tRNA(Cys) + 11 tRNA(Gln) + 20 tRNA(Glu) + 30 tRNA(Gly) + 8 tRNA(His) + 9 tRNA(Ile) + 31 tRNA(Leu) + 26 tRNA(Lys) + 7 tRNA(Met) + 20 tRNA(Phe) + 18 tRNA(Pro) + 26 tRNA(Ser) + 20 tRNA(Thr) + 9 tRNA(Trp) + 16 tRNA(Tyr) + 15 tRNA(Val) + YKR066C_peptide  (cytoplasm)

18712. r_YKR067W_peptide_translation
   2978 H2O + 1489 ATP + 1489 GTP + 47 Ala-tRNA(Ala) + 41 Arg-tRNA(Arg) + 32 Asn-tRNA(Asn) + 36 Asp-tRNA(Asp) + 8 Cys-tRNA(Cys) + 19 Gln-tRNA(Gln) + 37 Glu-tRNA(Glu) + 34 Gly-tRNA(Gly) + 16 His-tRNA(His) + 57 Ile-tRNA(Ile) + 72 Leu-tRNA(Leu) + 61 Lys-tRNA(Lys) + 11 Met-tRNA(Met) + 39 Phe-tRNA(Phe) + 41 Pro-tRNA(Pro) + 68 Ser-tRNA(Ser) + 39 Thr-tRNA(Thr) + 4 Trp-tRNA(Trp) + 27 Tyr-tRNA(Tyr) + 55 Val-tRNA(Val) => 2978 H+ + 2978 phosphate + 1489 ADP + 1489 GDP + 47 tRNA(Ala) + 41 tRNA(Arg) + 32 tRNA(Asn) + 36 tRNA(Asp) + 8 tRNA(Cys) + 19 tRNA(Gln) + 37 tRNA(Glu) + 34 tRNA(Gly) + 16 tRNA(His) + 57 tRNA(Ile) + 72 tRNA(Leu) + 61 tRNA(Lys) + 11 tRNA(Met) + 39 tRNA(Phe) + 41 tRNA(Pro) + 68 tRNA(Ser) + 39 tRNA(Thr) + 4 tRNA(Trp) + 27 tRNA(Tyr) + 55 tRNA(Val) + YKR067W_peptide  (cytoplasm)

18713. r_YKR069W_peptide_translation
   2378 H2O + 1189 ATP + 1189 GTP + 25 Ala-tRNA(Ala) + 29 Arg-tRNA(Arg) + 23 Asn-tRNA(Asn) + 32 Asp-tRNA(Asp) + 7 Cys-tRNA(Cys) + 22 Gln-tRNA(Gln) + 44 Glu-tRNA(Glu) + 44 Gly-tRNA(Gly) + 10 His-tRNA(His) + 45 Ile-tRNA(Ile) + 62 Leu-tRNA(Leu) + 42 Lys-tRNA(Lys) + 10 Met-tRNA(Met) + 27 Phe-tRNA(Phe) + 34 Pro-tRNA(Pro) + 39 Ser-tRNA(Ser) + 35 Thr-tRNA(Thr) + 6 Trp-tRNA(Trp) + 10 Tyr-tRNA(Tyr) + 48 Val-tRNA(Val) => 2378 H+ + 2378 phosphate + 1189 ADP + 1189 GDP + 25 tRNA(Ala) + 29 tRNA(Arg) + 23 tRNA(Asn) + 32 tRNA(Asp) + 7 tRNA(Cys) + 22 tRNA(Gln) + 44 tRNA(Glu) + 44 tRNA(Gly) + 10 tRNA(His) + 45 tRNA(Ile) + 62 tRNA(Leu) + 42 tRNA(Lys) + 10 tRNA(Met) + 27 tRNA(Phe) + 34 tRNA(Pro) + 39 tRNA(Ser) + 35 tRNA(Thr) + 6 tRNA(Trp) + 10 tRNA(Tyr) + 48 tRNA(Val) + YKR069W_peptide  (cytoplasm)

18714. r_YKR072C_peptide_translation
   2254 H2O + 1127 ATP + 1127 GTP + 28 Ala-tRNA(Ala) + 18 Arg-tRNA(Arg) + 35 Asn-tRNA(Asn) + 64 Asp-tRNA(Asp) + 3 Cys-tRNA(Cys) + 28 Gln-tRNA(Gln) + 39 Glu-tRNA(Glu) + 23 Gly-tRNA(Gly) + 8 His-tRNA(His) + 37 Ile-tRNA(Ile) + 35 Leu-tRNA(Leu) + 45 Lys-tRNA(Lys) + 17 Met-tRNA(Met) + 8 Phe-tRNA(Phe) + 37 Pro-tRNA(Pro) + 49 Ser-tRNA(Ser) + 45 Thr-tRNA(Thr) + 7 Trp-tRNA(Trp) + 6 Tyr-tRNA(Tyr) + 31 Val-tRNA(Val) => 2254 H+ + 2254 phosphate + 1127 ADP + 1127 GDP + 28 tRNA(Ala) + 18 tRNA(Arg) + 35 tRNA(Asn) + 64 tRNA(Asp) + 3 tRNA(Cys) + 28 tRNA(Gln) + 39 tRNA(Glu) + 23 tRNA(Gly) + 8 tRNA(His) + 37 tRNA(Ile) + 35 tRNA(Leu) + 45 tRNA(Lys) + 17 tRNA(Met) + 8 tRNA(Phe) + 37 tRNA(Pro) + 49 tRNA(Ser) + 45 tRNA(Thr) + 7 tRNA(Trp) + 6 tRNA(Tyr) + 31 tRNA(Val) + YKR072C_peptide  (cytoplasm)

18715. r_YKR076W_peptide_translation
   1486 H2O + 743 ATP + 743 GTP + 19 Ala-tRNA(Ala) + 20 Arg-tRNA(Arg) + 15 Asn-tRNA(Asn) + 29 Asp-tRNA(Asp) + 3 Cys-tRNA(Cys) + 12 Gln-tRNA(Gln) + 23 Glu-tRNA(Glu) + 17 Gly-tRNA(Gly) + 14 His-tRNA(His) + 23 Ile-tRNA(Ile) + 27 Leu-tRNA(Leu) + 28 Lys-tRNA(Lys) + 4 Met-tRNA(Met) + 20 Phe-tRNA(Phe) + 14 Pro-tRNA(Pro) + 27 Ser-tRNA(Ser) + 23 Thr-tRNA(Thr) + 10 Trp-tRNA(Trp) + 20 Tyr-tRNA(Tyr) + 23 Val-tRNA(Val) => 1486 H+ + 1486 phosphate + 743 ADP + 743 GDP + 19 tRNA(Ala) + 20 tRNA(Arg) + 15 tRNA(Asn) + 29 tRNA(Asp) + 3 tRNA(Cys) + 12 tRNA(Gln) + 23 tRNA(Glu) + 17 tRNA(Gly) + 14 tRNA(His) + 23 tRNA(Ile) + 27 tRNA(Leu) + 28 tRNA(Lys) + 4 tRNA(Met) + 20 tRNA(Phe) + 14 tRNA(Pro) + 27 tRNA(Ser) + 23 tRNA(Thr) + 10 tRNA(Trp) + 20 tRNA(Tyr) + 23 tRNA(Val) + YKR076W_peptide  (cytoplasm)

18716. r_YKR080W_peptide_translation
   1286 H2O + 643 ATP + 643 GTP + 18 Ala-tRNA(Ala) + 12 Arg-tRNA(Arg) + 26 Asn-tRNA(Asn) + 17 Asp-tRNA(Asp) + 6 Cys-tRNA(Cys) + 9 Gln-tRNA(Gln) + 24 Glu-tRNA(Glu) + 18 Gly-tRNA(Gly) + 5 His-tRNA(His) + 19 Ile-tRNA(Ile) + 33 Leu-tRNA(Leu) + 28 Lys-tRNA(Lys) + 8 Met-tRNA(Met) + 11 Phe-tRNA(Phe) + 11 Pro-tRNA(Pro) + 16 Ser-tRNA(Ser) + 15 Thr-tRNA(Thr) + Trp-tRNA(Trp) + 16 Tyr-tRNA(Tyr) + 28 Val-tRNA(Val) => 1286 H+ + 1286 phosphate + 643 ADP + 643 GDP + 18 tRNA(Ala) + 12 tRNA(Arg) + 26 tRNA(Asn) + 17 tRNA(Asp) + 6 tRNA(Cys) + 9 tRNA(Gln) + 24 tRNA(Glu) + 18 tRNA(Gly) + 5 tRNA(His) + 19 tRNA(Ile) + 33 tRNA(Leu) + 28 tRNA(Lys) + 8 tRNA(Met) + 11 tRNA(Phe) + 11 tRNA(Pro) + 16 tRNA(Ser) + 15 tRNA(Thr) + tRNA(Trp) + 16 tRNA(Tyr) + 28 tRNA(Val) + YKR080W_peptide  (cytoplasm)

18717. r_YKR089C_peptide_translation
   3646 H2O + 1823 ATP + 1823 GTP + 38 Ala-tRNA(Ala) + 51 Arg-tRNA(Arg) + 57 Asn-tRNA(Asn) + 53 Asp-tRNA(Asp) + 9 Cys-tRNA(Cys) + 30 Gln-tRNA(Gln) + 57 Glu-tRNA(Glu) + 46 Gly-tRNA(Gly) + 23 His-tRNA(His) + 62 Ile-tRNA(Ile) + 96 Leu-tRNA(Leu) + 62 Lys-tRNA(Lys) + 23 Met-tRNA(Met) + 37 Phe-tRNA(Phe) + 41 Pro-tRNA(Pro) + 103 Ser-tRNA(Ser) + 56 Thr-tRNA(Thr) + 8 Trp-tRNA(Trp) + 22 Tyr-tRNA(Tyr) + 37 Val-tRNA(Val) => 3646 H+ + 3646 phosphate + 1823 ADP + 1823 GDP + 38 tRNA(Ala) + 51 tRNA(Arg) + 57 tRNA(Asn) + 53 tRNA(Asp) + 9 tRNA(Cys) + 30 tRNA(Gln) + 57 tRNA(Glu) + 46 tRNA(Gly) + 23 tRNA(His) + 62 tRNA(Ile) + 96 tRNA(Leu) + 62 tRNA(Lys) + 23 tRNA(Met) + 37 tRNA(Phe) + 41 tRNA(Pro) + 103 tRNA(Ser) + 56 tRNA(Thr) + 8 tRNA(Trp) + 22 tRNA(Tyr) + 37 tRNA(Val) + YKR089C_peptide  (cytoplasm)

18718. r_YKR093W_peptide_translation
   2410 H2O + 1205 ATP + 1205 GTP + 45 Ala-tRNA(Ala) + 13 Arg-tRNA(Arg) + 25 Asn-tRNA(Asn) + 26 Asp-tRNA(Asp) + 12 Cys-tRNA(Cys) + 17 Gln-tRNA(Gln) + 34 Glu-tRNA(Glu) + 36 Gly-tRNA(Gly) + 8 His-tRNA(His) + 54 Ile-tRNA(Ile) + 43 Leu-tRNA(Leu) + 34 Lys-tRNA(Lys) + 19 Met-tRNA(Met) + 51 Phe-tRNA(Phe) + 34 Pro-tRNA(Pro) + 44 Ser-tRNA(Ser) + 32 Thr-tRNA(Thr) + 13 Trp-tRNA(Trp) + 29 Tyr-tRNA(Tyr) + 33 Val-tRNA(Val) => 2410 H+ + 2410 phosphate + 1205 ADP + 1205 GDP + 45 tRNA(Ala) + 13 tRNA(Arg) + 25 tRNA(Asn) + 26 tRNA(Asp) + 12 tRNA(Cys) + 17 tRNA(Gln) + 34 tRNA(Glu) + 36 tRNA(Gly) + 8 tRNA(His) + 54 tRNA(Ile) + 43 tRNA(Leu) + 34 tRNA(Lys) + 19 tRNA(Met) + 51 tRNA(Phe) + 34 tRNA(Pro) + 44 tRNA(Ser) + 32 tRNA(Thr) + 13 tRNA(Trp) + 29 tRNA(Tyr) + 33 tRNA(Val) + YKR093W_peptide  (cytoplasm)

18719. r_YKR097W_peptide_translation
   2202 H2O + 1101 ATP + 1101 GTP + 43 Ala-tRNA(Ala) + 21 Arg-tRNA(Arg) + 27 Asn-tRNA(Asn) + 27 Asp-tRNA(Asp) + 10 Cys-tRNA(Cys) + 15 Gln-tRNA(Gln) + 36 Glu-tRNA(Glu) + 36 Gly-tRNA(Gly) + 16 His-tRNA(His) + 36 Ile-tRNA(Ile) + 40 Leu-tRNA(Leu) + 32 Lys-tRNA(Lys) + 15 Met-tRNA(Met) + 21 Phe-tRNA(Phe) + 31 Pro-tRNA(Pro) + 42 Ser-tRNA(Ser) + 39 Thr-tRNA(Thr) + 8 Trp-tRNA(Trp) + 22 Tyr-tRNA(Tyr) + 33 Val-tRNA(Val) => 2202 H+ + 2202 phosphate + 1101 ADP + 1101 GDP + 43 tRNA(Ala) + 21 tRNA(Arg) + 27 tRNA(Asn) + 27 tRNA(Asp) + 10 tRNA(Cys) + 15 tRNA(Gln) + 36 tRNA(Glu) + 36 tRNA(Gly) + 16 tRNA(His) + 36 tRNA(Ile) + 40 tRNA(Leu) + 32 tRNA(Lys) + 15 tRNA(Met) + 21 tRNA(Phe) + 31 tRNA(Pro) + 42 tRNA(Ser) + 39 tRNA(Thr) + 8 tRNA(Trp) + 22 tRNA(Tyr) + 33 tRNA(Val) + YKR097W_peptide  (cytoplasm)

18720. r_YLL001W_peptide_translation
   3034 H2O + 1517 ATP + 1517 GTP + 32 Ala-tRNA(Ala) + 38 Arg-tRNA(Arg) + 44 Asn-tRNA(Asn) + 57 Asp-tRNA(Asp) + 10 Cys-tRNA(Cys) + 28 Gln-tRNA(Gln) + 54 Glu-tRNA(Glu) + 41 Gly-tRNA(Gly) + 9 His-tRNA(His) + 60 Ile-tRNA(Ile) + 91 Leu-tRNA(Leu) + 57 Lys-tRNA(Lys) + 12 Met-tRNA(Met) + 22 Phe-tRNA(Phe) + 34 Pro-tRNA(Pro) + 59 Ser-tRNA(Ser) + 43 Thr-tRNA(Thr) + Trp-tRNA(Trp) + 22 Tyr-tRNA(Tyr) + 44 Val-tRNA(Val) => 3034 H+ + 3034 phosphate + 1517 ADP + 1517 GDP + 32 tRNA(Ala) + 38 tRNA(Arg) + 44 tRNA(Asn) + 57 tRNA(Asp) + 10 tRNA(Cys) + 28 tRNA(Gln) + 54 tRNA(Glu) + 41 tRNA(Gly) + 9 tRNA(His) + 60 tRNA(Ile) + 91 tRNA(Leu) + 57 tRNA(Lys) + 12 tRNA(Met) + 22 tRNA(Phe) + 34 tRNA(Pro) + 59 tRNA(Ser) + 43 tRNA(Thr) + tRNA(Trp) + 22 tRNA(Tyr) + 44 tRNA(Val) + YLL001W_peptide  (cytoplasm)

18721. r_YLL012W_peptide_translation
   2298 H2O + 1149 ATP + 1149 GTP + 27 Ala-tRNA(Ala) + 23 Arg-tRNA(Arg) + 37 Asn-tRNA(Asn) + 34 Asp-tRNA(Asp) + 7 Cys-tRNA(Cys) + 14 Gln-tRNA(Gln) + 38 Glu-tRNA(Glu) + 23 Gly-tRNA(Gly) + 21 His-tRNA(His) + 31 Ile-tRNA(Ile) + 58 Leu-tRNA(Leu) + 40 Lys-tRNA(Lys) + 12 Met-tRNA(Met) + 39 Phe-tRNA(Phe) + 23 Pro-tRNA(Pro) + 41 Ser-tRNA(Ser) + 30 Thr-tRNA(Thr) + 13 Trp-tRNA(Trp) + 21 Tyr-tRNA(Tyr) + 42 Val-tRNA(Val) => 2298 H+ + 2298 phosphate + 1149 ADP + 1149 GDP + 27 tRNA(Ala) + 23 tRNA(Arg) + 37 tRNA(Asn) + 34 tRNA(Asp) + 7 tRNA(Cys) + 14 tRNA(Gln) + 38 tRNA(Glu) + 23 tRNA(Gly) + 21 tRNA(His) + 31 tRNA(Ile) + 58 tRNA(Leu) + 40 tRNA(Lys) + 12 tRNA(Met) + 39 tRNA(Phe) + 23 tRNA(Pro) + 41 tRNA(Ser) + 30 tRNA(Thr) + 13 tRNA(Trp) + 21 tRNA(Tyr) + 42 tRNA(Val) + YLL012W_peptide  (cytoplasm)

18722. r_YLL015W_peptide_translation
   6242 H2O + 3121 ATP + 3121 GTP + 77 Ala-tRNA(Ala) + 72 Arg-tRNA(Arg) + 87 Asn-tRNA(Asn) + 72 Asp-tRNA(Asp) + 17 Cys-tRNA(Cys) + 45 Gln-tRNA(Gln) + 94 Glu-tRNA(Glu) + 73 Gly-tRNA(Gly) + 16 His-tRNA(His) + 139 Ile-tRNA(Ile) + 186 Leu-tRNA(Leu) + 96 Lys-tRNA(Lys) + 40 Met-tRNA(Met) + 76 Phe-tRNA(Phe) + 57 Pro-tRNA(Pro) + 146 Ser-tRNA(Ser) + 81 Thr-tRNA(Thr) + 20 Trp-tRNA(Trp) + 61 Tyr-tRNA(Tyr) + 105 Val-tRNA(Val) => 6242 H+ + 6242 phosphate + 3121 ADP + 3121 GDP + 77 tRNA(Ala) + 72 tRNA(Arg) + 87 tRNA(Asn) + 72 tRNA(Asp) + 17 tRNA(Cys) + 45 tRNA(Gln) + 94 tRNA(Glu) + 73 tRNA(Gly) + 16 tRNA(His) + 139 tRNA(Ile) + 186 tRNA(Leu) + 96 tRNA(Lys) + 40 tRNA(Met) + 76 tRNA(Phe) + 57 tRNA(Pro) + 146 tRNA(Ser) + 81 tRNA(Thr) + 20 tRNA(Trp) + 61 tRNA(Tyr) + 105 tRNA(Val) + YLL015W_peptide  (cytoplasm)

18723. r_YLL018C_peptide_translation
   2234 H2O + 1117 ATP + 1117 GTP + 43 Ala-tRNA(Ala) + 36 Arg-tRNA(Arg) + 16 Asn-tRNA(Asn) + 33 Asp-tRNA(Asp) + 3 Cys-tRNA(Cys) + 23 Gln-tRNA(Gln) + 57 Glu-tRNA(Glu) + 32 Gly-tRNA(Gly) + 12 His-tRNA(His) + 28 Ile-tRNA(Ile) + 56 Leu-tRNA(Leu) + 48 Lys-tRNA(Lys) + 12 Met-tRNA(Met) + 28 Phe-tRNA(Phe) + 26 Pro-tRNA(Pro) + 28 Ser-tRNA(Ser) + 25 Thr-tRNA(Thr) + Trp-tRNA(Trp) + 18 Tyr-tRNA(Tyr) + 33 Val-tRNA(Val) => 2234 H+ + 2234 phosphate + 1117 ADP + 1117 GDP + 43 tRNA(Ala) + 36 tRNA(Arg) + 16 tRNA(Asn) + 33 tRNA(Asp) + 3 tRNA(Cys) + 23 tRNA(Gln) + 57 tRNA(Glu) + 32 tRNA(Gly) + 12 tRNA(His) + 28 tRNA(Ile) + 56 tRNA(Leu) + 48 tRNA(Lys) + 12 tRNA(Met) + 28 tRNA(Phe) + 26 tRNA(Pro) + 28 tRNA(Ser) + 25 tRNA(Thr) + tRNA(Trp) + 18 tRNA(Tyr) + 33 tRNA(Val) + YLL018C_peptide  (cytoplasm)